Glycerophospholipid metabolism in an organism or community that the file does not name
Subsystem of SRR9274669.asm1 (Gibbons-Lab/2021_microbiome_course_data), a genome-scale metabolic model of an organism or community that the file does not name. It holds 106 reactions and 19 genes.
The model file names no subsystems; reactions are grouped by the subsystem or pathway that their identifiers have in BiGG, VMH, KEGG or MetaCyc, so a group may be only a fragment of its pathway.

1. 2-acyl-glycerophospho-ethanolamine acyltransferase (n-C14:0)
   2-Acyl-sn-glycero-3-phosphoethanolamine (n-C14:0) + ATP + Tetradecanoate (n-C14:0) -> AMP + Phosphatidylethanolamine (ditetradecanoyl, n-C14:0) + Diphosphate  (cytosol)
   Genes: k141_190_44 or k141_262_24

2. 2-acyl-glycerophospho-ethanolamine acyltransferase (n-C16:0), EC 2.3.1.40
   2-Acyl-sn-glycero-3-phosphoethanolamine (n-C16:0) + ATP + Hexadecanoate (n-C16:0) -> AMP + Phosphatidylethanolamine (dihexadecanoyl, n-C16:0) + Diphosphate  (cytosol)
   Genes: k141_190_44 or k141_262_24

3. 2-acyl-glycerophospho-ethanolamine acyltransferase (n-C18:0), EC 2.3.1.40
   2-Acyl-sn-glycero-3-phosphoethanolamine (n-C18:0) + ATP + Octadecanoate (n-C18:0) -> AMP + Phosphatidylethanolamine (dioctadecanoyl, n-C18:0) + Diphosphate  (cytosol)
   Genes: k141_190_44 or k141_262_24

4. 2-acyl-glycerophospho-ethanolamine acyltransferase (n-C18:1)
   2-Acyl-sn-glycero-3-phosphoethanolamine (n-C18:1) + ATP + Octadecenoate (n-C18:1) -> AMP + Phosphatidylethanolamine (dioctadec-11-enoyl, n-C18:1) + Diphosphate  (cytosol)
   Genes: k141_190_44 or k141_262_24

5. 2-acyl-glycerophospho-glycerol acyltransferase (n-C16:0)
   2-Acyl-sn-glycero-3-phosphoglycerol (n-C16:0) + ATP + Hexadecanoate (n-C16:0) -> AMP + Phosphatidylglycerol (dihexadecanoyl, n-C16:0) + Diphosphate  (cytosol)
   Genes: k141_190_44 or k141_262_24

6. Cardiolipin synthase (n-C16:0)
   2 Phosphatidylglycerol (dihexadecanoyl, n-C16:0) <-> Cardiolipin (tetrahexadecanoyl, n-C16:0) + Glycerol  (cytosol)
   Genes: k141_183_1

7. CLS
   CDP-1,2-dihexadecanoylglycerol + Phosphatidylglycerol (dihexadecanoyl, n-C16:0) <-> Cardiolipin (tetrahexadecanoyl, n-C16:0) + CMP + H+  (cytosol)

8. 2-acyl-glycerophospho-glycerol acyltransferase (n-C18:1)
   2-Acyl-sn-glycero-3-phosphoglycerol (n-C18:1) + ATP + Octadecenoate (n-C18:1) -> AMP + Phosphatidylglycerol (dioctadec-11-enoyl, n-C18:1) + Diphosphate  (cytosol)
   Genes: k141_190_44 or k141_262_24

9. Acyl-(acyl carrier protein):phosphate acyltransferase (C12:0)
   Dodecanoyl-ACP (n-C12:0ACP) + H+ + Phosphate -> Acyl carrier protein + Dodecanoly-phosphate (n-C12:0)  (cytosol)
   Genes: k141_193_26

10. Acyl-phosphate:glycerol-3-phosphate acyltransferase (C12:0)
   Dodecanoly-phosphate (n-C12:0) + Glycerol 3-phosphate -> 1-dodecanoyl-sn-glycerol 3-phosphate + H+ + Phosphate  (cytosol)

11. 1-tetradecanoyl-sn-glycerol 3-phosphate O-acyltransferase (n-C12:0), EC 2.3.1.51
   1-dodecanoyl-sn-glycerol 3-phosphate + Dodecanoyl-ACP (n-C12:0ACP) -> Acyl carrier protein + 1,2-didodecanoyl-sn-glycerol 3-phosphate  (cytosol)
   Genes: k141_71_23

12. CDP-diacylglycerol synthetase (n-C12:0), EC 2.7.7.41
   CTP + H+ + 1,2-didodecanoyl-sn-glycerol 3-phosphate -> CDP-1,2-didodecanoylglycerol + Diphosphate  (cytosol)
   Genes: k141_234_90 or k141_264_18

13. Phosphatidylglycerol synthase (n-C12:0), EC 2.7.8.5
   CDP-1,2-didodecanoylglycerol + Glycerol 3-phosphate -> CMP + H+ + Phosphatidylglycerophosphate (didodecanoyl, n-C12:0)  (cytosol)

14. Phosphatidylglycerol phosphate phosphatase (n-C14:0), EC 3.1.3.27
   H2O + Phosphatidylglycerophosphate (didodecanoyl, n-C12:0) -> Phosphatidylglycerol (didodecanoyl, n-C12:0) + Phosphate  (cytosol)
   Genes: k141_114_19

15. Phosphatidylserine syntase (n-C12:0), EC 2.7.8.8
   CDP-1,2-didodecanoylglycerol + L-Serine -> CMP + H+ + Phosphatidylserine (didodecanoyl, n-C12:0)  (cytosol)
   Genes: k141_262_78

16. Phosphatidylserine decarboxylase (n-C12:0), EC 4.1.1.65
   H+ + Phosphatidylserine (didodecanoyl, n-C12:0) -> CO2 + Phosphatidylethanolamine (didodecanoyl, n-C12:0)  (cytosol)
   Genes: k141_262_77

17. Acyl-(acyl carrier protein):phosphate acyltransferase (C14:1)
   H+ + Phosphate + Cis-tetradec-7-enoyl-[acyl-carrier protein] (n-C14:1) -> Acyl carrier protein + Tetradecanoyl-phosphate (n-C14:1)  (cytosol)
   Genes: k141_193_26

18. Acylphosphatase (C14:1)
   H2O + Tetradecanoyl-phosphate (n-C14:1) -> 2 H+ + Phosphate + Tetradecenoate (n-C14:1)  (cytosol)

19. 2-acyl-glycerophospho-ethanolamine acyltransferase (n-C14:1)
   2-Acyl-sn-glycero-3-phosphoethanolamine (n-C14:1) + ATP + Tetradecenoate (n-C14:1) -> AMP + Phosphatidylethanolamine (ditetradec-7-enoyl, n-C14:1) + Diphosphate  (cytosol)
   Genes: k141_190_44 or k141_262_24

20. 2-acyl-glycerophospho-glycerol acyltransferase (n-C14:1)
   2-Acyl-sn-glycero-3-phosphoglycerol (n-C14:1) + ATP + Tetradecenoate (n-C14:1) -> AMP + Phosphatidylglycerol (ditetradec-7-enoyl, n-C14:1) + Diphosphate  (cytosol)
   Genes: k141_190_44 or k141_262_24

21. Acyl-(acyl carrier protein):phosphate acyltransferase (C16:1)
   H+ + Cis-hexadec-9-enoyl-[acyl-carrier protein] (n-C16:1) + Phosphate -> Acyl carrier protein + Hexadecanoyl-phosphate (n-C16:1)  (cytosol)
   Genes: k141_193_26

22. Acylphosphatase (C16:1)
   H2O + Hexadecanoyl-phosphate (n-C16:1) -> 2 H+ + Hexadecenoate (n-C16:1) + Phosphate  (cytosol)

23. 2-acyl-glycerophospho-ethanolamine acyltransferase (n-C16:1)
   2-Acyl-sn-glycero-3-phosphoethanolamine (n-C16:1) + ATP + Hexadecenoate (n-C16:1) -> AMP + Phosphatidylethanolamine (dihexadec-9enoyl, n-C16:1) + Diphosphate  (cytosol)
   Genes: k141_190_44 or k141_262_24

24. 2-acyl-glycerophospho-glycerol acyltransferase (n-C16:1)
   2-Acyl-sn-glycero-3-phosphoglycerol (n-C16:1) + ATP + Hexadecenoate (n-C16:1) -> AMP + Phosphatidylglycerol (dihexadec-9-enoyl, n-C16:1) + Diphosphate  (cytosol)
   Genes: k141_190_44 or k141_262_24

25. Diacylglycerol kinase (n-C12:0)
   1,2-Diacyl-sn-glycerol (didodecanoyl, n-C12:0) + ATP -> ADP + H+ + 1,2-didodecanoyl-sn-glycerol 3-phosphate  (cytosol)

26. Diacylglycerol kinase (n-C14:0)
   1,2-Diacyl-sn-glycerol (ditetradecanoyl, n-C14:0) + ATP -> ADP + H+ + 1,2-ditetradecanoyl-sn-glycerol 3-phosphate  (cytosol)

27. CDP-diacylglycerol synthetase (n-C14:0), EC 2.7.7.41
   CTP + H+ + 1,2-ditetradecanoyl-sn-glycerol 3-phosphate -> CDP-1,2-ditetradecanoylglycerol + Diphosphate  (cytosol)
   Genes: k141_234_90 or k141_264_18

28. Phosphatidylglycerol synthase (n-C14:0)
   CDP-1,2-ditetradecanoylglycerol + Glycerol 3-phosphate -> CMP + H+ + Phosphatidylglycerophosphate (ditetradecanoyl, n-C14:0)  (cytosol)

29. Phosphatidylglycerol phosphate phosphatase (n-C14:0)
   H2O + Phosphatidylglycerophosphate (ditetradecanoyl, n-C14:0) -> Phosphatidylglycerol (ditetradecanoyl, n-C14:0) + Phosphate  (cytosol)
   Genes: k141_114_19

30. Diacylglycerol kinase (n-C14:1)
   1,2-Diacyl-sn-glycerol (ditetradec-7-enoyl, n-C14:1) + ATP -> ADP + H+ + 1,2-ditetradec-7-enoyl-sn-glycerol 3-phosphate  (cytosol)

31. CDP-diacylglycerol synthetase (n-C14:1), EC 2.7.7.41
   CTP + H+ + 1,2-ditetradec-7-enoyl-sn-glycerol 3-phosphate -> CDP-1,2-ditetradec-7-enoylglycerol + Diphosphate  (cytosol)
   Genes: k141_234_90 or k141_264_18

32. Phosphatidylglycerol synthase (n-C14:1)
   CDP-1,2-ditetradec-7-enoylglycerol + Glycerol 3-phosphate -> CMP + H+ + Phosphatidylglycerophosphate (ditetradec-7-enoyl, n-C14:1)  (cytosol)

33. Phosphatidylglycerol phosphate phosphatase (n-C14:1)
   H2O + Phosphatidylglycerophosphate (ditetradec-7-enoyl, n-C14:1) -> Phosphatidylglycerol (ditetradec-7-enoyl, n-C14:1) + Phosphate  (cytosol)
   Genes: k141_114_19

34. Phosphatidylserine syntase (n-C14:1)
   CDP-1,2-ditetradec-7-enoylglycerol + L-Serine -> CMP + H+ + Phosphatidylserine (ditetradec-7-enoyl, n-C14:1)  (cytosol)
   Genes: k141_262_78

35. Phosphatidylserine decarboxylase (n-C14:1)
   H+ + Phosphatidylserine (ditetradec-7-enoyl, n-C14:1) -> CO2 + Phosphatidylethanolamine (ditetradec-7-enoyl, n-C14:1)  (cytosol)
   Genes: k141_262_77

36. Diacylglycerol kinase (n-C16:0), EC 2.7.1.107
   1,2-Diacyl-sn-glycerol (dihexadecanoyl, n-C16:0) + ATP -> ADP + H+ + 1,2-dihexadecanoyl-sn-glycerol 3-phosphate  (cytosol)

37. CDP-diacylglycerol synthetase (n-C16:0), EC 2.7.7.41
   CTP + H+ + 1,2-dihexadecanoyl-sn-glycerol 3-phosphate -> CDP-1,2-dihexadecanoylglycerol + Diphosphate  (cytosol)
   Genes: k141_234_90 or k141_264_18

38. Phosphatidylglycerol synthase (n-C16:0), EC 2.7.8.5
   CDP-1,2-dihexadecanoylglycerol + Glycerol 3-phosphate -> CMP + H+ + Phosphatidylglycerophosphate (dihexadecanoyl, n-C16:0)  (cytosol)
   Genes: k141_114_21

39. Phosphatidylglycerol phosphate phosphatase (n-C16:0), EC 3.1.3.27
   H2O + Phosphatidylglycerophosphate (dihexadecanoyl, n-C16:0) -> Phosphatidylglycerol (dihexadecanoyl, n-C16:0) + Phosphate  (cytosol)
   Genes: k141_114_19

40. Diacylglycerol kinase (n-C16:1)
   1,2-Diacyl-sn-glycerol (dihexadec-9-enoyl, n-C16:1) + ATP -> ADP + H+ + 1,2-dihexadec-9-enoyl-sn-glycerol 3-phosphate  (cytosol)

41. CDP-diacylglycerol synthetase (n-C16:1), EC 2.7.7.41
   CTP + H+ + 1,2-dihexadec-9-enoyl-sn-glycerol 3-phosphate -> CDP-1,2-dihexadec-9-enoylglycerol + Diphosphate  (cytosol)
   Genes: k141_234_90 or k141_264_18

42. Phosphatidylglycerol synthase (n-C16:1), EC 2.7.8.5
   CDP-1,2-dihexadec-9-enoylglycerol + Glycerol 3-phosphate -> CMP + H+ + Phosphatidylglycerophosphate (dihexadec-9-enoyl, n-C16:1)  (cytosol)

43. Phosphatidylglycerol phosphate phosphatase (n-C16:1), EC 3.1.3.27
   H2O + Phosphatidylglycerophosphate (dihexadec-9-enoyl, n-C16:1) -> Phosphatidylglycerol (dihexadec-9-enoyl, n-C16:1) + Phosphate  (cytosol)
   Genes: k141_114_19

44. Phosphatidylserine syntase (n-C16:1), EC 2.7.8.8
   CDP-1,2-dihexadec-9-enoylglycerol + L-Serine -> CMP + H+ + Phosphatidylserine (dihexadec-9-enoyl, n-C16:1)  (cytosol)
   Genes: k141_262_78

45. Phosphatidylserine decarboxylase (n-C16:1), EC 4.1.1.65
   H+ + Phosphatidylserine (dihexadec-9-enoyl, n-C16:1) -> CO2 + Phosphatidylethanolamine (dihexadec-9enoyl, n-C16:1)  (cytosol)
   Genes: k141_262_77

46. Diacylglycerol kinase (n-C18:0)
   1,2-Diacyl-sn-glycerol (dioctadecanoyl, n-C18:0) + ATP -> ADP + H+ + 1,2-dioctadecanoyl-sn-glycerol 3-phosphate  (cytosol)

47. CDP-diacylglycerol synthetase (n-C18:0), EC 2.7.7.41
   CTP + H+ + 1,2-dioctadecanoyl-sn-glycerol 3-phosphate -> CDP-1,2-dioctadecanoylglycerol + Diphosphate  (cytosol)
   Genes: k141_234_90 or k141_264_18

48. Phosphatidylglycerol synthase (n-C18:0), EC 2.7.8.5
   CDP-1,2-dioctadecanoylglycerol + Glycerol 3-phosphate -> CMP + H+ + Phosphatidylglycerophosphate (dioctadecanoyl, n-C18:0)  (cytosol)

49. Phosphatidylglycerol phosphate phosphatase (n-C18:0), EC 3.1.3.27
   H2O + Phosphatidylglycerophosphate (dioctadecanoyl, n-C18:0) -> Phosphatidylglycerol (dioctadecanoyl, n-C18:0) + Phosphate  (cytosol)
   Genes: k141_114_19

50. Diacylglycerol kinase (n-C18:1)
   1,2-Diacyl-sn-glycerol (dioctadec-11-enoyl, n-C18:1) + ATP -> ADP + H+ + 1,2-dioctadec-11-enoyl-sn-glycerol 3-phosphate  (cytosol)

51. CDP-diacylglycerol synthetase (n-C18:1), EC 2.7.7.41
   CTP + H+ + 1,2-dioctadec-11-enoyl-sn-glycerol 3-phosphate -> CDP-1,2-dioctadec-11-enoylglycerol + Diphosphate  (cytosol)
   Genes: k141_234_90 or k141_264_18

52. Phosphatidylglycerol synthase (n-C18:1), EC 2.7.8.5
   CDP-1,2-dioctadec-11-enoylglycerol + Glycerol 3-phosphate -> CMP + H+ + Phosphatidylglycerophosphate (dioctadec-11-enoyl, n-C18:1)  (cytosol)

53. Phosphatidylglycerol phosphate phosphatase (n-C18:1), EC 3.1.3.27
   H2O + Phosphatidylglycerophosphate (dioctadec-11-enoyl, n-C18:1) -> Phosphatidylglycerol (dioctadec-11-enoyl, n-C18:1) + Phosphate  (cytosol)
   Genes: k141_114_19

54. Glycerol 3 phosphate dehydrogenase  NAD, EC 1.1.1.8, 1.1.1.94
   Dihydroxyacetone phosphate + H+ + Nicotinamide adenine dinucleotide - reduced <-> Glycerol 3-phosphate + Nicotinamide adenine dinucleotide  (cytosol)
   Genes: k141_44_13

55. Glycerol-3-phosphate acyltransferase (C12:0), EC 2.3.1.15
   Dodecanoyl-ACP (n-C12:0ACP) + Glycerol 3-phosphate -> 1-dodecanoyl-sn-glycerol 3-phosphate + Acyl carrier protein  (cytosol)
   Genes: k141_193_26

56. Glycerol-3-phosphate acyltransferase (C14:1), EC 2.3.1.15
   Glycerol 3-phosphate + Cis-tetradec-7-enoyl-[acyl-carrier protein] (n-C14:1) -> 1-tetradec-7-enoyl-sn-glycerol 3-phosphate + Acyl carrier protein  (cytosol)
   Genes: k141_193_26

57. 1-tetradec-7-enoyl-sn-glycerol 3-phosphate O-acyltransferase (n-C14:1), EC 2.3.1.51
   1-tetradec-7-enoyl-sn-glycerol 3-phosphate + Cis-tetradec-7-enoyl-[acyl-carrier protein] (n-C14:1) -> Acyl carrier protein + 1,2-ditetradec-7-enoyl-sn-glycerol 3-phosphate  (cytosol)
   Genes: k141_71_23

58. Glycerol-3-phosphate acyltransferase (C16:1), EC 2.3.1.15
   Glycerol 3-phosphate + Cis-hexadec-9-enoyl-[acyl-carrier protein] (n-C16:1) -> 1-hexadec-9-enoyl-sn-glycerol 3-phosphate + Acyl carrier protein  (cytosol)
   Genes: k141_193_26

59. 1-hexadec-7-enoyl-sn-glycerol 3-phosphate O-acyltransferase (n-C16:1), EC 2.3.1.51
   1-hexadec-9-enoyl-sn-glycerol 3-phosphate + Cis-hexadec-9-enoyl-[acyl-carrier protein] (n-C16:1) -> Acyl carrier protein + 1,2-dihexadec-9-enoyl-sn-glycerol 3-phosphate  (cytosol)
   Genes: k141_71_23

60. Lysophospholipase L2 (2-acylglycerophosphoethanolamine, n-C12:0)
   2-Acyl-sn-glycero-3-phosphoethanolamine (n-C12:0) + H2O -> Dodecanoate (n-C12:0) + Sn-Glycero-3-phosphoethanolamine + H+  (cytosol)

61. 2-acyl-glycerophospho-ethanolamine acyltransferase (n-C12:0)
   2-Acyl-sn-glycero-3-phosphoethanolamine (n-C12:0) + ATP + Dodecanoate (n-C12:0) -> AMP + Phosphatidylethanolamine (didodecanoyl, n-C12:0) + Diphosphate  (cytosol)
   Genes: k141_190_44 or k141_262_24

62. 2-acyl-glycerophospho-glycerol acyltransferase (n-C12:0)
   2-Acyl-sn-glycero-3-phosphoglycerol (n-C12:0) + ATP + Dodecanoate (n-C12:0) -> AMP + Phosphatidylglycerol (didodecanoyl, n-C12:0) + Diphosphate  (cytosol)
   Genes: k141_190_44 or k141_262_24

63. Glycerophosphodiester phosphodiesterase (Glycerophosphoethanolamine), EC 3.1.4.2, 3.1.4.46
   Sn-Glycero-3-phosphoethanolamine + H2O -> Ethanolamine + Glycerol 3-phosphate + H+  (cytosol)
   Genes: k141_154_11 or k141_270_15 or k141_36_55 or k141_64_46 or k141_64_57 or k141_78_16

64. Lysophospholipase L2 (2-acylglycerophosphoethanolamine, n-C14:1)
   2-Acyl-sn-glycero-3-phosphoethanolamine (n-C14:1) + H2O -> Sn-Glycero-3-phosphoethanolamine + H+ + Tetradecenoate (n-C14:1)  (cytosol)

65. Lysophospholipase L2 (2-acylglycerophosphoethanolamine, n-C16:1)
   2-Acyl-sn-glycero-3-phosphoethanolamine (n-C16:1) + H2O -> Sn-Glycero-3-phosphoethanolamine + H+ + Hexadecenoate (n-C16:1)  (cytosol)

66. Lysophospholipase L2 (2-acylglycerophosphoglycerol, n-C12:0)
   2-Acyl-sn-glycero-3-phosphoglycerol (n-C12:0) + H2O -> Dodecanoate (n-C12:0) + Glycerophosphoglycerol + H+  (cytosol)

67. Glycerophosphodiester phosphodiesterase (Glycerophosphoglycerol), EC 3.1.4.46
   Glycerophosphoglycerol + H2O -> Glycerol 3-phosphate + Glycerol + H+  (cytosol)
   Genes: k141_36_55 or k141_64_46 or k141_78_16

68. Phosphatidylglycerol phosphate phosphatase (periplasm, n-C14:0), EC 3.1.3.27
   H2O + Phosphatidylglycerophosphate (didodecanoyl, n-C12:0) -> Phosphatidylglycerol (didodecanoyl, n-C12:0) + Phosphate  (periplasm)
   Genes: k141_114_19

69. Cardiolipin synthase (periplasmic, n-C12:0)
   2 Phosphatidylglycerol (didodecanoyl, n-C12:0) <-> Cardiolipin (tetradodecanoyl, n-C12:0) + Glycerol  (periplasm)
   Genes: k141_183_1 or k141_278_26

70. Cardiolipin hydrolase (periplasm, n-C12:0)
   Cardiolipin (tetradodecanoyl, n-C12:0) + H2O -> H+ + 1,2-didodecanoyl-sn-glycerol 3-phosphate + Phosphatidylglycerol (didodecanoyl, n-C12:0)  (periplasm)

71. Phosphatidate phosphatase (periplasmic, n-C12:0)
   H2O + 1,2-didodecanoyl-sn-glycerol 3-phosphate -> 1,2-Diacyl-sn-glycerol (didodecanoyl, n-C12:0) + Phosphate  (periplasm)

72. Phospholipase A1 (phosphatidylglycerol, n-C12:0) (periplasm)
   H2O + Phosphatidylglycerol (didodecanoyl, n-C12:0) -> 2-Acyl-sn-glycero-3-phosphoglycerol (n-C12:0) + Dodecanoate (n-C12:0) + H+  (periplasm)

73. Cardiolipin synthase (periplasmic, n-C14:0)
   2 Phosphatidylglycerol (ditetradecanoyl, n-C14:0) <-> Cardiolipin (tetratetradecanoyl, n-C14:0) + Glycerol  (periplasm)
   Genes: k141_183_1 or k141_278_26

74. Cardiolipin hydrolase (periplasm, n-C14:0)
   Cardiolipin (tetratetradecanoyl, n-C14:0) + H2O -> H+ + 1,2-ditetradecanoyl-sn-glycerol 3-phosphate + Phosphatidylglycerol (ditetradecanoyl, n-C14:0)  (periplasm)

75. Phosphatidate phosphatase (periplasmic, n-C14:0)
   H2O + 1,2-ditetradecanoyl-sn-glycerol 3-phosphate -> 1,2-Diacyl-sn-glycerol (ditetradecanoyl, n-C14:0) + Phosphate  (periplasm)

76. Cardiolipin synthase (periplasmic, n-C14:1)
   2 Phosphatidylglycerol (ditetradec-7-enoyl, n-C14:1) <-> Cardiolipin (tetratetradec-7-enoyl, n-C14:1) + Glycerol  (periplasm)
   Genes: k141_183_1 or k141_278_26

77. Cardiolipin hydrolase (periplasm, n-C14:1)
   Cardiolipin (tetratetradec-7-enoyl, n-C14:1) + H2O -> H+ + 1,2-ditetradec-7-enoyl-sn-glycerol 3-phosphate + Phosphatidylglycerol (ditetradec-7-enoyl, n-C14:1)  (periplasm)

78. Phosphatidate phosphatase (periplasmic, n-C14:1)
   H2O + 1,2-ditetradec-7-enoyl-sn-glycerol 3-phosphate -> 1,2-Diacyl-sn-glycerol (ditetradec-7-enoyl, n-C14:1) + Phosphate  (periplasm)

79. Phospholipase A1 (phosphatidylglycerol, n-C14:1) (periplasm)
   H2O + Phosphatidylglycerol (ditetradec-7-enoyl, n-C14:1) -> 2-Acyl-sn-glycero-3-phosphoglycerol (n-C14:1) + H+ + Tetradecenoate (n-C14:1)  (periplasm)

80. Cardiolipin synthase (periplasmic, n-C16:0)
   2 Phosphatidylglycerol (dihexadecanoyl, n-C16:0) <-> Cardiolipin (tetrahexadecanoyl, n-C16:0) + Glycerol  (periplasm)
   Genes: k141_183_1 or k141_278_26

81. Cardiolipin hydrolase (periplasm, n-C16:0)
   Cardiolipin (tetrahexadecanoyl, n-C16:0) + H2O -> H+ + 1,2-dihexadecanoyl-sn-glycerol 3-phosphate + Phosphatidylglycerol (dihexadecanoyl, n-C16:0)  (periplasm)

82. Phosphatidate phosphatase (periplasmic, n-C16:0), EC 3.1.3.4
   H2O + 1,2-dihexadecanoyl-sn-glycerol 3-phosphate -> 1,2-Diacyl-sn-glycerol (dihexadecanoyl, n-C16:0) + Phosphate  (periplasm)

83. Phospholipase A1 (phosphatidylglycerol, n-C16:0) (periplasm)
   H2O + Phosphatidylglycerol (dihexadecanoyl, n-C16:0) -> 2-Acyl-sn-glycero-3-phosphoglycerol (n-C16:0) + H+ + Hexadecanoate (n-C16:0)  (periplasm)

84. Cardiolipin synthase (periplasmic, n-C16:1)
   2 Phosphatidylglycerol (dihexadec-9-enoyl, n-C16:1) <-> Cardiolipin (tetrahexadec-9-enoyl, n-C16:1) + Glycerol  (periplasm)
   Genes: k141_183_1 or k141_278_26

85. Cardiolipin hydrolase (periplasm, n-C16:1)
   Cardiolipin (tetrahexadec-9-enoyl, n-C16:1) + H2O -> H+ + 1,2-dihexadec-9-enoyl-sn-glycerol 3-phosphate + Phosphatidylglycerol (dihexadec-9-enoyl, n-C16:1)  (periplasm)

86. Phosphatidate phosphatase (periplasmic, n-C16:1)
   H2O + 1,2-dihexadec-9-enoyl-sn-glycerol 3-phosphate -> 1,2-Diacyl-sn-glycerol (dihexadec-9-enoyl, n-C16:1) + Phosphate  (periplasm)

87. Phospholipase A1 (phosphatidylglycerol, n-C16:1) (periplasm)
   H2O + Phosphatidylglycerol (dihexadec-9-enoyl, n-C16:1) -> 2-Acyl-sn-glycero-3-phosphoglycerol (n-C16:1) + H+ + Hexadecenoate (n-C16:1)  (periplasm)

88. Cardiolipin synthase (periplasmic, n-C18:0)
   2 Phosphatidylglycerol (dioctadecanoyl, n-C18:0) <-> Cardiolipin (tetraoctadecanoyl, n-C18:0) + Glycerol  (periplasm)
   Genes: k141_183_1 or k141_278_26

89. Cardiolipin hydrolase (periplasm, n-C18:0)
   Cardiolipin (tetraoctadecanoyl, n-C18:0) + H2O -> H+ + 1,2-dioctadecanoyl-sn-glycerol 3-phosphate + Phosphatidylglycerol (dioctadecanoyl, n-C18:0)  (periplasm)

90. Phosphatidate phosphatase (periplasmic, n-C18:0)
   H2O + 1,2-dioctadecanoyl-sn-glycerol 3-phosphate -> 1,2-Diacyl-sn-glycerol (dioctadecanoyl, n-C18:0) + Phosphate  (periplasm)

91. Cardiolipin synthase (periplasmic, n-C18:1)
   2 Phosphatidylglycerol (dioctadec-11-enoyl, n-C18:1) <-> Cardiolipin (tetraoctadec-11-enoyl, n-C18:1) + Glycerol  (periplasm)
   Genes: k141_183_1 or k141_278_26

92. Cardiolipin hydrolase (periplasm, n-C18:1)
   Cardiolipin (tetraoctadec-11-enoyl, n-C18:1) + H2O -> H+ + 1,2-dioctadec-11-enoyl-sn-glycerol 3-phosphate + Phosphatidylglycerol (dioctadec-11-enoyl, n-C18:1)  (periplasm)

93. Phosphatidate phosphatase (periplasmic, n-C18:1)
   H2O + 1,2-dioctadec-11-enoyl-sn-glycerol 3-phosphate -> 1,2-Diacyl-sn-glycerol (dioctadec-11-enoyl, n-C18:1) + Phosphate  (periplasm)

94. Phospholipase A1 (phosphatidylglycerol, n-C18:1) (periplasm)
   H2O + Phosphatidylglycerol (dioctadec-11-enoyl, n-C18:1) -> 2-Acyl-sn-glycero-3-phosphoglycerol (n-C18:1) + H+ + Octadecenoate (n-C18:1)  (periplasm)

95. Phosphatidylglycerol phosphate phosphatase (periplasm, n-C14:0)
   H2O + Phosphatidylglycerophosphate (ditetradecanoyl, n-C14:0) -> Phosphatidylglycerol (ditetradecanoyl, n-C14:0) + Phosphate  (periplasm)
   Genes: k141_114_19

96. Phosphatidylglycerol phosphate phosphatase (periplasm, n-C14:1)
   H2O + Phosphatidylglycerophosphate (ditetradec-7-enoyl, n-C14:1) -> Phosphatidylglycerol (ditetradec-7-enoyl, n-C14:1) + Phosphate  (periplasm)
   Genes: k141_114_19

97. Phosphatidylglycerol phosphate phosphatase (periplasm, n-C16:0), EC 3.1.3.27
   H2O + Phosphatidylglycerophosphate (dihexadecanoyl, n-C16:0) -> Phosphatidylglycerol (dihexadecanoyl, n-C16:0) + Phosphate  (periplasm)
   Genes: k141_114_19

98. Phosphatidylglycerol phosphate phosphatase (periplasm, n-C16:1), EC 3.1.3.27
   H2O + Phosphatidylglycerophosphate (dihexadec-9-enoyl, n-C16:1) -> Phosphatidylglycerol (dihexadec-9-enoyl, n-C16:1) + Phosphate  (periplasm)
   Genes: k141_114_19

99. Phosphatidylglycerol phosphate phosphatase (periplasm, n-C18:0), EC 3.1.3.27
   H2O + Phosphatidylglycerophosphate (dioctadecanoyl, n-C18:0) -> Phosphatidylglycerol (dioctadecanoyl, n-C18:0) + Phosphate  (periplasm)
   Genes: k141_114_19

100. Phosphatidylglycerol phosphate phosphatase (periplasm, n-C18:1), EC 3.1.3.27
   H2O + Phosphatidylglycerophosphate (dioctadec-11-enoyl, n-C18:1) -> Phosphatidylglycerol (dioctadec-11-enoyl, n-C18:1) + Phosphate  (periplasm)
   Genes: k141_114_19

101. Phospholipase A1 (phosphatidylethanolamine, n-C12:0) (periplasm)
   H2O + Phosphatidylethanolamine (didodecanoyl, n-C12:0) -> 2-Acyl-sn-glycero-3-phosphoethanolamine (n-C12:0) + Dodecanoate (n-C12:0) + H+  (periplasm)

102. Phospholipase A1 (phosphatidylethanolamine, n-C14:0) (periplasm)
   H2O + Phosphatidylethanolamine (ditetradecanoyl, n-C14:0) -> 2-Acyl-sn-glycero-3-phosphoethanolamine (n-C14:0) + H+ + Tetradecanoate (n-C14:0)  (periplasm)

103. Phospholipase A1 (phosphatidylethanolamine, n-C14:1) (periplasm)
   H2O + Phosphatidylethanolamine (ditetradec-7-enoyl, n-C14:1) -> 2-Acyl-sn-glycero-3-phosphoethanolamine (n-C14:1) + H+ + Tetradecenoate (n-C14:1)  (periplasm)

104. Phospholipase A1 (phosphatidylethanolamine, n-C16:1) (periplasm)
   H2O + Phosphatidylethanolamine (dihexadec-9enoyl, n-C16:1) -> 2-Acyl-sn-glycero-3-phosphoethanolamine (n-C16:1) + H+ + Hexadecenoate (n-C16:1)  (periplasm)

105. Phospholipase A1 (phosphatidylethanolamine, n-C18:0) (periplasm), EC 3.1.1.32
   H2O + Phosphatidylethanolamine (dioctadecanoyl, n-C18:0) -> 2-Acyl-sn-glycero-3-phosphoethanolamine (n-C18:0) + H+ + Octadecanoate (n-C18:0)  (periplasm)

106. Phospholipase A1 (phosphatidylethanolamine, n-C18:1) (periplasm)
   H2O + Phosphatidylethanolamine (dioctadec-11-enoyl, n-C18:1) -> 2-Acyl-sn-glycero-3-phosphoethanolamine (n-C18:1) + H+ + Octadecenoate (n-C18:1)  (periplasm)

Genes: k141_190_44, k141_262_24, k141_193_26, k141_71_23, k141_183_1, k141_278_26, k141_234_90, k141_264_18, k141_44_13, k141_154_11, k141_270_15, k141_36_55, k141_64_46, k141_64_57, k141_78_16, k141_114_19, k141_114_21, k141_262_77, k141_262_78